Cardiolipin Biosynthesis CL(8:0/17:0/i-18:0/a-25:0) (SMP0664663)

Organism: Rattus norvegicus
Category: Metabolite Pathway / Metabolic
Propagated by homology from SMP0224153

Summary
Cardiolipin (CL) is an important component of the inner mitochondrial membrane where it constitutes about 20% of the total lipid composition. It is essential for the optimal function of numerous enzymes that are involved in mitochondrial energy metabolism (Wikipedia). Cardiolipin biosynthesis occurs mainly in the mitochondria, but there also exists an alternative synthesis route for CDP-diacylglycerol that takes place in the endoplasmic reticulum. This second route may supplement this pathway. All membrane-localized enzymes are coloured dark green in the image. First, dihydroxyacetone phosphate (or glycerone phosphate) from glycolysis is used by the cytosolic enzyme glycerol-3-phosphate dehydrogenase [NAD(+)] to synthesize sn-glycerol 3-phosphate. Second, the mitochondrial outer membrane enzyme glycerol-3-phosphate acyltransferase esterifies an acyl-group to the sn-1 position of sn-glycerol 3-phosphate to form 1-acyl-sn-glycerol 3-phosphate (lysophosphatidic acid or LPA). Third, the enzyme 1-acyl-sn-glycerol-3-phosphate acyltransferase converts LPA into phosphatidic acid (PA or 1,2-diacyl-sn-glycerol 3-phosphate) by esterifying an acyl-group to the sn-2 position of the glycerol backbone. PA is then transferred to the inner mitochondrial membrane to continue cardiolipin synthesis. Fourth, magnesium-dependent phosphatidate cytidylyltransferase catalyzes the conversion of PA into CDP-diacylglycerol. Fifth, CDP-diacylglycerol--glycerol-3-phosphate 3-phosphatidyltransferase synthesizes phosphatidylglycerophosphate (PGP). Sixth, phosphatidylglycerophosphatase and protein-tyrosine phosphatase dephosphorylates PGP to form phosphatidylglycerol (PG). Last, cardiolipin synthase catalyzes the synthesis of cardiolipin by transferring a phosphatidyl group from a second CDP-diacylglycerol to PG. It requires a divalent metal cation cofactor.

References
PMID 15057822, PMID 22673903, PMID 15489334, PMID 15632090